One subsystem of Generated by homology with MetaCyc database (JunGeng/Microbiota-D3), a genome-scale metabolic model of Streptococcus mutans UA159: 3 reactions and 3 genes.

reaction | equation | compartment | EC | gene rule | PMID
3-keto-L-gulonate-6-phosphate decarboxylase | 3-keto-L-gulonate 6-phosphate + H+ => CO2 + L-xylulose 5-phosphate | system | 4.1.1.85 | NP_720734.1 | -
L-ribulose-5-phosphate 3-epimerase | L-xylulose 5-phosphate => L-ribulose 5-phosphate | system | 5.1.3.22 | NP_720735.1 | -
L-ribulose-5-phosphate 4-epimerase | L-ribulose 5-phosphate <=> D-xylulose 5-phosphate | system | 5.1.3.4 | NP_720736.1 | -

Subsystem: L-ascorbate degradation II (bacterial, aerobic)